Pathway: Metabolic pathways - Phormidium sp. PBR-2020 (part 5 of 7)
KEGG pathway phor01100
Organism: Phormidium sp. PBR-2020 (Prokaryotes > Bacteria > Cyanobacteriota > Phormidium)
Genes are placed on KEGG's reference pathway by orthology. The organism may not use every step.

Further reactions
Ubiquinone + NADH + H+ => Ubiquinol + NAD+. Ubiquinone + NADH + H+ + 4 H+ <=> Ubiquinol + NAD+ + 4 H+ (R11945, EC 7.1.1.2). Catalysed by NAD(P)H-quinone oxidoreductase subunit 1: nuoH (JWS08_04755); NAD(P)H-quinone oxidoreductase subunit 2: JWS08_06260; NAD(P)H-quinone oxidoreductase subunit 3: ndhC (JWS08_08160); NAD(P)H-quinone oxidoreductase subunit 4: JWS08_03165, JWS08_06300, JWS08_21290, JWS08_21335; NAD(P)H-quinone oxidoreductase subunit 4L: nuoK (JWS08_04770); NAD(P)H-quinone oxidoreductase subunit 5: JWS08_03160, JWS08_06305, JWS08_21285; NAD(P)H-quinone oxidoreductase subunit 6: JWS08_04765; NAD(P)H-quinone oxidoreductase subunit H: JWS08_18310; NAD(P)H-quinone oxidoreductase subunit I: ndhI (JWS08_04760); NAD(P)H-quinone oxidoreductase subunit J: JWS08_08150; NAD(P)H-quinone oxidoreductase subunit K: JWS08_08155; NAD(P)H-quinone oxidoreductase subunit L: ndhL (JWS08_16160); NAD(P)H-quinone oxidoreductase subunit M: ndhM (JWS08_02830); NAD(P)H-quinone oxidoreductase subunit N: ndhN (JWS08_06710); bidirectional [NiFe] hydrogenase diaphorase subunit: hoxE (JWS08_06390); bidirectional [NiFe] hydrogenase diaphorase subunit: JWS08_06395; bidirectional [NiFe] hydrogenase diaphorase subunit: hoxU (JWS08_06400).
D-Ribose 5-phosphate <=> 5-Phospho-alpha-D-ribose 1-diphosphate. ATP + D-Ribose 5-phosphate <=> AMP + 5-Phospho-alpha-D-ribose 1-diphosphate (R01049, EC 2.7.6.1). Catalysed by ribose-phosphate pyrophosphokinase: JWS08_20725.
Plastoquinol + Oxidized plastocyanin => Plastoquinone + Reduced plastocyanin. Plastoquinol + 2 Oxidized plastocyanin + 2 H+ <=> Plastoquinone + 2 Reduced plastocyanin + 4 H+ (R03817, EC 7.1.1.6). Catalysed by cytochrome b6-f complex iron-sulfur subunit: JWS08_05995, JWS08_16710.
Plastoquinone + H2O => Plastoquinol + Oxygen. 2 H2O + 2 Plastoquinone + 4 hn <=> Oxygen + 2 Plastoquinol (R09503, EC 1.10.3.9). Catalysed by photosystem II P680 reaction center D1 protein: psbA (JWS08_00955), psbA (JWS08_12840); photosystem II P680 reaction center D2 protein: psbD (JWS08_00265), psbD (JWS08_10835).
Reduced plastocyanin + Oxidized ferredoxin => Oxidized plastocyanin + Reduced ferredoxin. Reduced plastocyanin + Oxidized ferredoxin + hn <=> Oxidized plastocyanin + Reduced ferredoxin (R09542, EC 1.97.1.12). Catalysed by photosystem I P700 chlorophyll a apoprotein A1: psaA (JWS08_04220); photosystem I P700 chlorophyll a apoprotein A2: psaB (JWS08_04225); photosystem I iron-sulfur center: psaC (JWS08_15800).
2-Oxoadipate <=> Glutaryl-CoA. 2-Oxoadipate + CoA + NAD+ <=> Glutaryl-CoA + CO2 + NADH + H+ (R01933, EC 1.2.1.-). Catalysed by dihydrolipoyl dehydrogenase: lpdA.
Malonyl-[acyl-carrier protein] + Hexadecanoyl-[acp] <=> 3-Oxostearoyl-[acp]. Hexadecanoyl-[acp] + Malonyl-[acyl-carrier protein] <=> 3-Oxostearoyl-[acp] + Acyl-carrier protein + CO2 (R07762, EC 2.3.1.179). Catalysed by 3-oxoacyl-[acyl-carrier-protein] synthase II: JWS08_10850, fabF.
3-Oxostearoyl-[acp] <=> (3R)-3-Hydroxyoctadecanoyl-[acyl-carrier protein]. 3-Oxostearoyl-[acp] + NADPH + H+ <=> (3R)-3-Hydroxyoctadecanoyl-[acyl-carrier protein] + NADP+ (R07763, EC 1.1.1.100). Catalysed by 3-oxoacyl-[acyl-carrier protein] reductase: fabG.
(3R)-3-Hydroxyoctadecanoyl-[acyl-carrier protein] <=> (2E)-Octadecenoyl-[acp]. (3R)-3-Hydroxyoctadecanoyl-[acyl-carrier protein] <=> (2E)-Octadecenoyl-[acp] + H2O (R07764, EC 2.3.1.-, 4.2.1.-). Catalysed by 3-hydroxyacyl-[acyl-carrier-protein] dehydratase: fabZ.
(2E)-Octadecenoyl-[acp] <=> Octadecanoyl-[acyl-carrier protein]. (2E)-Octadecenoyl-[acp] + NADH + H+ <=> Octadecanoyl-[acyl-carrier protein] + NAD+ (R07765, EC 1.3.1.9). Catalysed by enoyl-[acyl-carrier protein] reductase I: fabI.
Octanoic acid <=> [Lipoyl-carrier protein E2]-N6-octanoyl-L-lysine. ATP + Octanoic acid + Lipoyl-carrier protein E2 <=> [Lipoyl-carrier protein E2]-N6-octanoyl-L-lysine + AMP + Diphosphate (R12429, EC 6.3.1.20). Catalysed by lipoate---protein ligase: JWS08_16305.
Retinol <=> Retinal. Retinol + NAD+ <=> Retinal + NADH + H+ (R02124, EC 1.1.1.1). Catalysed by S-(hydroxymethyl)glutathione dehydrogenase / alcohol dehydrogenase: JWS08_08980, JWS08_09750.
CoA <=> Acyl-carrier protein. CoA + Apo-[acyl-carrier protein] <=> Adenosine 3',5'-bisphosphate + Acyl-carrier protein (R01625, EC 2.7.8.-). Catalysed by 4'-phosphopantetheinyl transferase: JWS08_01805.
2,5-Dichloro-4-oxohex-2-enedioate <=> 2,5-Dichloro-carboxymethylenebut-2-en-4-olide. 2,5-Dichloro-carboxymethylenebut-2-en-4-olide + H2O <=> 2,5-Dichloro-4-oxohex-2-enedioate (R06835, EC 3.1.1.45). Catalysed by carboxymethylenebutenolidase: JWS08_20055.
L-Glutamate <=> L-Glutamine. L-Glutamine + H2O <=> L-Glutamate + Ammonia (R00256, EC 3.5.1.2, 6.3.5.5). Catalysed by carbamoyl-phosphate synthase large subunit: carB; carbamoyl-phosphate synthase small subunit: carA; phosphoribosylformylglycinamidine synthase subunit PurQ / glutaminase: purQ.
L-Glutamate <=> D-Glutamate (R00260, EC 5.1.1.3). Catalysed by glutamate racemase: JWS08_14495.
2-Oxoglutarate <=> L-Glutamate. 2 L-Glutamate + NADP+ <=> L-Glutamine + 2-Oxoglutarate + NADPH + H+ (R00114, EC 1.4.1.13). Catalysed by glutamate synthase (NADPH) small chain: JWS08_08245.
L-Glutamate <=> (S)-1-Pyrroline-5-carboxylate. (S)-1-Pyrroline-5-carboxylate + NAD+ + 2 H2O <=> L-Glutamate + NADH + H+ (R00707, EC 1.2.1.88). Catalysed by RHH-type transcriptional regulator, proline utilization regulon repressor / proline dehydrogenase / delta 1-pyrroline-5-carboxylate dehydrogenase: pruA.
(4R)-4-Hydroxy-2-oxoglutarate <=> L-erythro-4-Hydroxyglutamate. L-erythro-4-Hydroxyglutamate + 2-Oxoglutarate <=> (4R)-4-Hydroxy-2-oxoglutarate + L-Glutamate (R05052, EC 2.6.1.1). Catalysed by aspartate aminotransferase: JWS08_03920.
L-erythro-4-Hydroxyglutamate <=> L-1-Pyrroline-3-hydroxy-5-carboxylate. L-1-Pyrroline-3-hydroxy-5-carboxylate + NAD+ + 2 H2O <=> L-erythro-4-Hydroxyglutamate + NADH + H+ (R04444, EC 1.2.1.88). Catalysed by RHH-type transcriptional regulator, proline utilization regulon repressor / proline dehydrogenase / delta 1-pyrroline-5-carboxylate dehydrogenase: pruA.
L-erythro-4-Hydroxyglutamate <=> L-1-Pyrroline-3-hydroxy-5-carboxylate. L-1-Pyrroline-3-hydroxy-5-carboxylate + NADP+ + 2 H2O <=> L-erythro-4-Hydroxyglutamate + NADPH + H+ (R04445, EC 1.2.1.88). Catalysed by RHH-type transcriptional regulator, proline utilization regulon repressor / proline dehydrogenase / delta 1-pyrroline-5-carboxylate dehydrogenase: pruA.
L-erythro-4-Hydroxyglutamate <=> L-4-Hydroxyglutamate semialdehyde. L-erythro-4-Hydroxyglutamate + NADH + H+ <=> L-4-Hydroxyglutamate semialdehyde + NAD+ + H2O (R05051, EC 1.2.1.88). Catalysed by RHH-type transcriptional regulator, proline utilization regulon repressor / proline dehydrogenase / delta 1-pyrroline-5-carboxylate dehydrogenase: pruA.
Glyoxylate <=> Glycolate. Glycolate + Acceptor <=> Glyoxylate + Reduced acceptor (R00476, EC 1.1.99.14). Catalysed by glycolate dehydrogenase FAD-linked subunit: glcD; glycolate dehydrogenase FAD-binding subunit: JWS08_11460; glycolate dehydrogenase iron-sulfur subunit: JWS08_11450.
Glycine <=> L-2-Amino-3-oxobutanoic acid. Acetyl-CoA + Glycine <=> CoA + L-2-Amino-3-oxobutanoic acid (R00371, EC 2.3.1.29). Catalysed by glycine C-acetyltransferase: JWS08_17535.
Ammonia <=> Hydroxylamine. Ammonia + NAD+ + H2O <=> Hydroxylamine + NADH + H+ (R00143, EC 1.7.99.1). Catalysed by hydroxylamine reductase: hcp (JWS08_02110).
Acetate <=> Acetyl adenylate. ATP + Acetate <=> Diphosphate + Acetyl adenylate (R00316, EC 6.2.1.1). Catalysed by acetyl-CoA synthetase: acs.
Acetyl adenylate <=> Acetyl-CoA. Acetyl adenylate + CoA <=> AMP + Acetyl-CoA (R00236, EC 6.2.1.1). Catalysed by acetyl-CoA synthetase: acs.
Acetaldehyde <=> Acetate. Acetaldehyde + NAD+ + H2O <=> Acetate + NADH + H+ (R00710, EC 1.2.1.3). Catalysed by aldehyde dehydrogenase (NAD+): JWS08_15145.
Acetyl phosphate <=> Acetate. Acetyl phosphate + H2O <=> Acetate + Orthophosphate (R00317, EC 3.6.1.7). Catalysed by acylphosphatase: JWS08_06250.
Pyruvate <=> Acetyl-CoA. Acetyl-CoA + Formate <=> CoA + Pyruvate (R00212, EC 2.3.1.54). Catalysed by formate C-acetyltransferase: pflB (JWS08_08305).
Pyruvate <=> (S)-Lactate. (S)-Lactate + NAD+ <=> Pyruvate + NADH + H+ (R00703, EC 1.1.1.27). Catalysed by L-lactate dehydrogenase: JWS08_18740.
L-Cysteate <=> 3-Sulfopyruvate. L-Cysteate + 2-Oxoglutarate <=> 3-Sulfopyruvate + L-Glutamate (R02433, EC 2.6.1.1). Catalysed by aspartate aminotransferase: JWS08_03920.
D-Alanine <=> D-Alanyl-D-alanine. ATP + 2 D-Alanine <=> ADP + Orthophosphate + D-Alanyl-D-alanine (R01150, EC 6.3.2.4). Catalysed by D-alanine-D-alanine ligase: JWS08_00630, JWS08_06010.
3-Sulfinylpyruvate <=> 3-Sulfino-L-alanine. 3-Sulfino-L-alanine + 2-Oxoglutarate <=> 3-Sulfinylpyruvate + L-Glutamate (R02619, EC 2.6.1.1). Catalysed by aspartate aminotransferase: JWS08_03920.
L-Cysteine + [Enzyme]-cysteine <=> [Enzyme]-S-sulfanylcysteine. [Enzyme]-cysteine + L-Cysteine <=> [Enzyme]-S-sulfanylcysteine + L-Alanine (R07460, EC 2.8.1.7). Catalysed by cysteine desulfurase: JWS08_02050, JWS08_03360, nifS (JWS08_14985).
Mercaptopyruvate <=> L-Cysteine. L-Cysteine + 2-Oxoglutarate <=> Mercaptopyruvate + Glutamate (R00896, EC 2.6.1.1). Catalysed by aspartate aminotransferase: JWS08_03920.
Phosphoenolpyruvate <=> Pyruvate. Nucleoside triphosphate + Pyruvate <=> NDP + Phosphoenolpyruvate (R02320, EC 2.7.1.40). Catalysed by pyruvate kinase: pyk, JWS08_17605.
Oxaloacetate <=> L-Aspartate. L-Aspartate + H2O + Oxygen <=> Oxaloacetate + Ammonia + Hydrogen peroxide (R00357, EC 1.4.3.16). Catalysed by L-aspartate oxidase: nadB.
2-Oxoglutarate <=> Succinyl-CoA. 2-Oxoglutarate + CoA + NAD+ <=> Succinyl-CoA + CO2 + NADH + H+ (R08549, EC 1.2.1.105). Catalysed by dihydrolipoyl dehydrogenase: lpdA.
D-Glutamate <=> D-Glutamine. D-Glutamine + H2O <=> D-Glutamate + Ammonia (R01579, EC 3.5.1.2). Catalysed by phosphoribosylformylglycinamidine synthase subunit PurQ / glutaminase: purQ.
trans,trans-Farnesyl diphosphate <=> Squalene. 2 trans,trans-Farnesyl diphosphate + NADPH + H+ <=> Squalene + 2 Diphosphate + NADP+ (R06223, EC 2.5.1.21). Catalysed by farnesyl-diphosphate farnesyltransferase: JWS08_14650.
(S)-3-Hydroxyisobutyrate <=> (S)-Methylmalonate semialdehyde. (S)-3-Hydroxyisobutyrate + NAD+ <=> (S)-Methylmalonate semialdehyde + NADH + H+ (R05066, EC 1.1.1.31). Catalysed by 3-hydroxyisobutyrate dehydrogenase: JWS08_19025.
(S)-Methylmalonate semialdehyde <=> Methylmalonate. (S)-Methylmalonate semialdehyde + NAD+ + H2O <=> Methylmalonate + NADH + H+ (R03869, EC 1.2.1.3). Catalysed by aldehyde dehydrogenase (NAD+): JWS08_15145.
Phenylpyruvate <=> 2-Hydroxyphenylacetate. Phenylpyruvate + Oxygen <=> 2-Hydroxyphenylacetate + CO2 (R01372, EC 1.13.11.27). Catalysed by 4-hydroxyphenylpyruvate dioxygenase: hppD.
Phenylpyruvate <=> 2-Hydroxy-3-phenylpropenoate (R01378, EC 5.3.2.1). Catalysed by phenylpyruvate tautomerase: JWS08_16740.
2-Phenylacetamide <=> Phenylacetic acid. 2-Phenylacetamide + H2O <=> Phenylacetic acid + Ammonia (R02540, EC 3.5.1.4). Catalysed by amidase: JWS08_17625.
3-(4-Hydroxyphenyl)pyruvate <=> 2-Hydroxy-3-(4-hydroxyphenyl)propenoate (R03342, EC 5.3.2.1). Catalysed by phenylpyruvate tautomerase: JWS08_16740.
Mandelonitrile <=> Prunasin. Prunasin + H2O <=> Mandelonitrile + D-Glucose (R02558, EC 3.2.1.21). Catalysed by beta-glucosidase: JWS08_19355.
Prunasin <=> Amygdalin. Prunasin + D-Glucose <=> Amygdalin + H2O (R02985, EC 3.2.1.21). Catalysed by beta-glucosidase: JWS08_19355.
Quercetin <=> Isoquercitrin. Isoquercitrin + H2O <=> Quercetin + beta-D-Glucose (R13065, EC 3.2.1.21). Catalysed by beta-glucosidase: JWS08_19355.
Itaconate <=> Itaconyl-CoA. ATP + Itaconate + CoA <=> ADP + Orthophosphate + Itaconyl-CoA (R02404, EC 6.2.1.5). Catalysed by succinyl-CoA synthetase alpha subunit: JWS08_15490; succinyl-CoA synthetase beta subunit: JWS08_15485.
D-Fructose 6-phosphate <=> D-Fructose 1,6-bisphosphate. Diphosphate + D-Fructose 6-phosphate <=> Orthophosphate + D-Fructose 1,6-bisphosphate (R00764, EC 2.7.1.90). Catalysed by ATP-dependent phosphofructokinase / diphosphate-dependent phosphofructokinase: JWS08_08970, JWS08_18365.
D-Ribulose 5-phosphate <=> D-Ribulose. ATP + D-Ribulose <=> ADP + D-Ribulose 5-phosphate (R01526, EC 2.7.1.47). Catalysed by D-ribulokinase: JWS08_20370.
GTP <=> Guanosine 3'-diphosphate 5'-triphosphate. ATP + GTP <=> AMP + Guanosine 3'-diphosphate 5'-triphosphate (R00429, EC 2.7.6.5). Catalysed by GTP diphosphokinase / guanosine-3',5'-bis(diphosphate) 3'-diphosphatase: JWS08_18115.
Guanosine 3'-diphosphate 5'-triphosphate <=> Guanosine 3',5'-bis(diphosphate). Guanosine 3'-diphosphate 5'-triphosphate + H2O <=> Guanosine 3',5'-bis(diphosphate) + Orthophosphate (R03409, EC 3.6.1.11, 3.6.1.40). Catalysed by exopolyphosphatase / guanosine-5'-triphosphate,3'-diphosphate pyrophosphatase: JWS08_11645.
Guanosine 3',5'-bis(diphosphate) <=> GDP. Guanosine 3',5'-bis(diphosphate) + H2O <=> GDP + Diphosphate (R00336, EC 3.1.7.2). Catalysed by GTP diphosphokinase / guanosine-3',5'-bis(diphosphate) 3'-diphosphatase: JWS08_18115.
GDP <=> GTP. GTP + Pyruvate <=> GDP + Phosphoenolpyruvate (R00430, EC 2.7.1.40). Catalysed by pyruvate kinase: pyk, JWS08_17605.
GTP <=> 3',5'-Cyclic GMP. GTP <=> 3',5'-Cyclic GMP + Diphosphate (R00434, EC 4.6.1.1). Catalysed by adenylate cyclase: JWS08_02985, JWS08_16130, JWS08_17005, JWS08_18850, JWS08_21355.
Xanthosine 5'-phosphate <=> Xanthosine. Xanthosine 5'-phosphate + H2O <=> Xanthosine + Orthophosphate (R02719, EC 3.1.3.5). Catalysed by 5'/3'-nucleotidase: surE.
dGTP <=> dGMP. dGTP + H2O <=> dGMP + Diphosphate (R01855, EC 3.6.1.-). Catalysed by XTP/dITP diphosphohydrolase: rdgB (JWS08_16080).
Deoxyguanosine <=> dGMP. dGMP + H2O <=> Deoxyguanosine + Orthophosphate (R01968, EC 3.1.3.5). Catalysed by 5'/3'-nucleotidase: surE.
Tetrahydrofolate <=> 10-Formyltetrahydrofolate. 10-Formyltetrahydrofolate + H2O <=> Formate + Tetrahydrofolate (R00944, EC 3.5.1.10). Catalysed by formyltetrahydrofolate deformylase: purU (JWS08_10530).
Folinic acid <=> 5,10-Methenyltetrahydrofolate. ATP + Folinic acid + H+ <=> ADP + Orthophosphate + 5,10-Methenyltetrahydrofolate (R02301, EC 6.3.3.2). Catalysed by 5-formyltetrahydrofolate cyclo-ligase: JWS08_10115.
Tetrahydrofolate <=> 10-Formyltetrahydrofolate. L-Methionyl-tRNA + 10-Formyltetrahydrofolate <=> Tetrahydrofolate + N-Formylmethionyl-tRNA (R03940, EC 2.1.2.9). Catalysed by methionyl-tRNA formyltransferase: fmt (JWS08_05320).
Tetrahydrofolate <=> 5,10-Methenyltetrahydrofolate. 5'-Phosphoribosylglycinamide + 5,10-Methenyltetrahydrofolate + H2O <=> 5'-Phosphoribosyl-N-formylglycinamide + Tetrahydrofolate (R04326, EC 2.1.2.2). Catalysed by phosphoribosylglycinamide formyltransferase 1: JWS08_13535.
L-Methionine <=> Methanethiol. O-Acetyl-L-homoserine + Methanethiol <=> L-Methionine + Acetate (R00651, EC 2.5.1.49). Catalysed by O-acetylhomoserine (thiol)-lyase: JWS08_03380.
Sulfate <=> Adenylyl sulfate. ADP + Sulfate <=> Orthophosphate + Adenylyl sulfate (R00530, EC 2.7.7.5). Catalysed by sulfate adenylyltransferase (ADP) / ATP adenylyltransferase: JWS08_10155.
Adenylyl sulfate <=> P1,P4-Bis(5'-adenosyl)tetraphosphate. Adenylyl sulfate + ATP <=> Sulfate + P1,P4-Bis(5'-adenosyl)tetraphosphate (R01618, EC 2.7.7.53). Catalysed by sulfate adenylyltransferase (ADP) / ATP adenylyltransferase: JWS08_10155.
Adenosine <=> Adenine. Adenosine + Orthophosphate <=> Adenine + alpha-D-Ribose 1-phosphate (R01561, EC 2.4.2.1). Catalysed by purine-nucleoside/S-methyl-5'-thioadenosine phosphorylase / adenosine deaminase: pgeF.
AMP <=> Adenine. AMP + Diphosphate <=> Adenine + 5-Phospho-alpha-D-ribose 1-diphosphate (R00190, EC 2.4.2.7). Catalysed by adenine phosphoribosyltransferase: JWS08_05340.
P1,P4-Bis(5'-adenosyl)tetraphosphate <=> ADP. ADP + ATP <=> Orthophosphate + P1,P4-Bis(5'-adenosyl)tetraphosphate (R00126, EC 2.7.7.53). Catalysed by sulfate adenylyltransferase (ADP) / ATP adenylyltransferase: JWS08_10155.
ATP <=> 3',5'-Cyclic AMP. ATP <=> 3',5'-Cyclic AMP + Diphosphate (R00089, EC 4.6.1.1). Catalysed by adenylate cyclase: JWS08_02985, JWS08_16130, JWS08_17005, JWS08_18850, JWS08_21355.
3',5'-Cyclic AMP <=> AMP. 3',5'-Cyclic AMP + H2O <=> AMP (R00191, EC 3.1.4.53). Catalysed by 3',5'-cyclic-AMP phosphodiesterase: JWS08_01675.
dATP <=> dADP. dATP + Pyruvate <=> dADP + Phosphoenolpyruvate (R01138, EC 2.7.1.40). Catalysed by pyruvate kinase: pyk, JWS08_17605.
dADP <=> dAMP. ATP + dAMP <=> ADP + dADP (R01547, EC 2.7.4.3). Catalysed by adenylate kinase: JWS08_01195, JWS08_06810.
dAMP <=> Deoxyadenosine. dAMP + H2O <=> Deoxyadenosine + Orthophosphate (R02088, EC 3.1.3.5). Catalysed by 5'/3'-nucleotidase: surE.
Cob(I)yrinate a,c diamide <=> Adenosyl cobyrinate a,c diamide. Cob(I)yrinate a,c diamide + ATP <=> Adenosyl cobyrinate a,c diamide + Triphosphate (R05220, EC 2.5.1.17). Catalysed by cob(I)alamin adenosyltransferase: JWS08_10855.
Phytyl diphosphate <=> Geranylgeranyl diphosphate. Geranylgeranyl diphosphate + 3 H+ + 3 NADPH <=> Phytyl diphosphate + 3 NADP+ (R02063, EC 1.3.1.83). Catalysed by geranylgeranyl diphosphate/geranylgeranyl-bacteriochlorophyllide a reductase: chlP (JWS08_16450).
1-(5'-Phosphoribosyl)-5-amino-4-imidazolecarboxamide <=> 5-Amino-4-imidazolecarboxyamide. 1-(5'-Phosphoribosyl)-5-amino-4-imidazolecarboxamide + Diphosphate <=> 5-Amino-4-imidazolecarboxyamide + 5-Phospho-alpha-D-ribose 1-diphosphate (R04378, EC 2.4.2.7). Catalysed by adenine phosphoribosyltransferase: JWS08_05340.
Dimethylallyl diphosphate <=> tRNA containing 6-isopentenyladenosine. Dimethylallyl diphosphate + tRNA adenine <=> Diphosphate + tRNA containing 6-isopentenyladenosine (R01122, EC 2.5.1.75). Catalysed by tRNA dimethylallyltransferase: miaA (JWS08_01140).
3-Methyl-2-oxobutanoic acid <=> L-Valine. L-Valine + Pyruvate <=> 3-Methyl-2-oxobutanoic acid + L-Alanine (R01215, EC 2.6.1.66). Catalysed by valine--pyruvate aminotransferase: JWS08_11935.
2-Oxobutanoate <=> Propanoyl-CoA. 2-Oxobutanoate + CoA <=> Propanoyl-CoA + Formate (R06987, EC 2.3.1.54). Catalysed by formate C-acetyltransferase: pflB.
D-Fructose <=> D-Fructose 6-phosphate. ATP + D-Fructose <=> ADP + D-Fructose 6-phosphate (R00760, EC 2.7.1.4). Catalysed by fructokinase: JWS08_21595.
D-Fructose 1-phosphate <=> Glycerone phosphate. D-Fructose 1-phosphate <=> Glycerone phosphate + D-Glyceraldehyde (R02568, EC 4.1.2.13). Catalysed by fructose-bisphosphate aldolase, class II: fba; fructose-bisphosphate aldolase, class I: JWS08_12230.
beta-D-Glucose <=> beta-D-Glucose 6-phosphate. ATP + beta-D-Glucose <=> ADP + beta-D-Glucose 6-phosphate (R01600, EC 2.7.1.2). Catalysed by glucokinase: JWS08_21500; glucokinase: JWS08_07065.
CTP <=> CMP. CTP + H2O <=> CMP + Diphosphate (R00515, EC 3.6.1.-). Catalysed by nucleoside triphosphate pyrophosphatase: maf (JWS08_09855).
CMP <=> Cytidine. CMP + H2O <=> Cytidine + Orthophosphate (R00511, EC 3.1.3.5). Catalysed by 5'/3'-nucleotidase: surE.
CDP <=> CMP. ATP + CMP <=> ADP + CDP (R00512, EC 2.7.4.25). Catalysed by pantoate ligase / CMP/dCMP kinase: JWS08_04200.
dCTP <=> dUTP. dCTP + H2O <=> dUTP + Ammonia (R02325, EC 3.5.4.13). Catalysed by dCTP deaminase: JWS08_01185, JWS08_01190.
dUDP <=> dUMP. ATP + dUMP <=> ADP + dUDP (R02098, EC 2.7.4.9). Catalysed by dTMP kinase: JWS08_10370, tmk.
L-Serine <=> 5,10-Methylenetetrahydromethanopterin. L-Serine + 5,6,7,8-Tetrahydromethanopterin <=> 5,10-Methylenetetrahydromethanopterin + Glycine + H2O (R09099, EC 2.1.2.1). Catalysed by glycine hydroxymethyltransferase: JWS08_21570.
Uroporphyrinogen I <=> Coproporphyrinogen I. Uroporphyrinogen I <=> Coproporphyrinogen I + 4 CO2 (R04972, EC 4.1.1.37). Catalysed by uroporphyrinogen decarboxylase: hemE.
Protoporphyrin <=> Magnesium protoporphyrin. ATP + Protoporphyrin + Magnesium cation + H2O <=> ADP + Orthophosphate + Magnesium protoporphyrin + 2 H+ (R03877, EC 6.6.1.1). Catalysed by magnesium chelatase subunit H: JWS08_02730; magnesium chelatase subunit D: bchD (JWS08_18110); magnesium chelatase subunit I: bchI (JWS08_18370).
Magnesium protoporphyrin <=> Magnesium protoporphyrin monomethyl ester. S-Adenosyl-L-methionine + Magnesium protoporphyrin <=> S-Adenosyl-L-homocysteine + Magnesium protoporphyrin monomethyl ester (R04237, EC 2.1.1.11). Catalysed by magnesium-protoporphyrin O-methyltransferase: bchM (JWS08_20605).
Links NADPH + Magnesium protoporphyrin monomethyl ester and NADP+ + Divinylprotochlorophyllide. Magnesium protoporphyrin monomethyl ester + 3 NADPH + 3 H+ + 3 Oxygen <=> Divinylprotochlorophyllide + 3 NADP+ + 5 H2O (R10068, EC 1.14.13.81). Catalysed by magnesium-protoporphyrin IX monomethyl ester (oxidative) cyclase: acsF (JWS08_05890), acsF (JWS08_18920).
Protochlorophyllide <=> Chlorophyllide. Chlorophyllide + NADP+ <=> Protochlorophyllide + NADPH + H+ (R03845, EC 1.3.1.33). Catalysed by protochlorophyllide reductase: JWS08_03780.
Chlorophyllide <=> Chlorophyll a. Chlorophyllide + Phytyl diphosphate <=> Chlorophyll a + Diphosphate (R06284, EC 2.5.1.62). Catalysed by chlorophyll/bacteriochlorophyll a synthase: chlG (JWS08_04265).
Protochlorophyllide <=> Chlorophyllide. Chlorophyllide + Oxidized ferredoxin + 2 ADP + 2 Orthophosphate <=> Protochlorophyllide + Reduced ferredoxin + 2 ATP + 2 H2O (R06282, EC 1.3.7.7). Catalysed by light-independent protochlorophyllide reductase subunit L: bchL (JWS08_03765); light-independent protochlorophyllide reductase subunit N: JWS08_03775.
Divinylprotochlorophyllide <=> Protochlorophyllide. Protochlorophyllide + 2 Oxidized ferredoxin <=> Divinylprotochlorophyllide + 2 Reduced ferredoxin + 2 H+ (R11519, EC 1.3.7.13). Catalysed by 3,8-divinyl protochlorophyllide a 8-vinyl-reductase (ferredoxin): JWS08_19460.
Heme <=> Heme O. Heme + H2O + trans,trans-Farnesyl diphosphate <=> Heme O + Diphosphate (R07411, EC 2.5.1.141). Catalysed by heme o synthase: JWS08_06640.
Heme <=> Biliverdin. Heme + 6 Reduced ferredoxin + 3 Oxygen + 6 H+ <=> Biliverdin + Fe2+ + CO + 6 Oxidized ferredoxin + 3 H2O (R11579, EC 1.14.15.20). Catalysed by heme oxygenase (biliverdin-producing, ferredoxin): JWS08_02135, JWS08_10145.
Hydroxyproline <=> L-1-Pyrroline-3-hydroxy-5-carboxylate. Hydroxyproline + NAD+ <=> L-1-Pyrroline-3-hydroxy-5-carboxylate + NADH + H+ (R03291, EC 1.5.1.2). Catalysed by pyrroline-5-carboxylate reductase: proC.
Hydroxyproline <=> L-1-Pyrroline-3-hydroxy-5-carboxylate. Hydroxyproline + NADP+ <=> L-1-Pyrroline-3-hydroxy-5-carboxylate + NADPH + H+ (R03293, EC 1.5.1.2). Catalysed by pyrroline-5-carboxylate reductase: proC.
alpha-D-Ribose 1-phosphate <=> D-Ribose 5-phosphate (R01057, EC 5.4.2.2). Catalysed by phosphoglucomutase: JWS08_04955.
UMP <=> UTP. UTP + H2O <=> UMP + Diphosphate (R00662, EC 3.6.1.-). Catalysed by nucleoside triphosphate pyrophosphatase: maf.
UMP <=> Uridine. UMP + H2O <=> Uridine + Orthophosphate (R00963, EC 3.1.3.5). Catalysed by 5'/3'-nucleotidase: surE.
UMP <=> Uracil. UMP + Diphosphate <=> Uracil + 5-Phospho-alpha-D-ribose 1-diphosphate (R00966, EC 2.4.2.9). Catalysed by uracil phosphoribosyltransferase: upp (JWS08_02355); pyrimidine operon attenuation protein / uracil phosphoribosyltransferase: pyrR (JWS08_18775).
Thiamin diphosphate <=> Thiamin monophosphate. Thiamin diphosphate + H2O <=> Thiamin monophosphate + Orthophosphate (R00615, EC 3.6.1.-). Catalysed by ribosome biogenesis GTPase / thiamine phosphate phosphatase: rsgA.
Thiamin diphosphate <=> Thiamin triphosphate. Thiamin diphosphate + ADP <=> Thiamin triphosphate + AMP (R11319, EC 2.7.4.3). Catalysed by adenylate kinase: JWS08_01195, JWS08_06810.
Inositol 1-phosphate <=> myo-Inositol. Inositol 1-phosphate + H2O <=> myo-Inositol + Orthophosphate (R01185, EC 3.1.3.25). Catalysed by myo-inositol-1(or 4)-monophosphatase: JWS08_12000.
2-Polyprenyl-6-methoxyphenol <=> 2-Polyprenyl-6-methoxy-1,4-benzoquinone. 2-Polyprenyl-6-methoxyphenol + Oxygen <=> 2-Polyprenyl-6-methoxy-1,4-benzoquinone + H2O (R08773, EC 1.14.13.-). Catalysed by 2-octaprenyl-6-methoxyphenol hydroxylase: JWS08_13735.
Links Ubiquinol and Ubiquinone. 2 Ubiquinol + Oxygen + 4 H+ <=> 2 Ubiquinone + 2 H2O + 4 H+ (R11325, EC 7.1.1.7). Catalysed by cytochrome bd ubiquinol oxidase subunit I: JWS08_12275; cytochrome bd ubiquinol oxidase subunit II: cydB (JWS08_12280).
L-Aspartate 4-semialdehyde <=> L-Homocysteine. Hydrogen sulfide + L-Aspartate 4-semialdehyde + 2 Reduced ferredoxin + 2 H+ <=> L-Homocysteine + H2O + 2 Oxidized ferredoxin (R12505, EC 2.8.1.16). Catalysed by L-aspartate semialdehyde sulfurtransferase: JWS08_20780; L-aspartate semialdehyde sulfurtransferase ferredoxin: JWS08_18870.
meso-2,6-Diaminoheptanedioate <=> UDP-N-acetylmuramoyl-L-alanyl-gamma-D-glutamyl-meso-2,6-diaminopimelate. ATP + UDP-N-acetylmuramoyl-L-alanyl-D-glutamate + meso-2,6-Diaminoheptanedioate <=> ADP + Orthophosphate + UDP-N-acetylmuramoyl-L-alanyl-gamma-D-glutamyl-meso-2,6-diaminopimelate (R02788, EC 6.3.2.13). Catalysed by UDP-N-acetylmuramoyl-L-alanyl-D-glutamate--2,6-diaminopimelate ligase: JWS08_13015.
UDP-N-acetylmuramoyl-L-alanyl-gamma-D-glutamyl-meso-2,6-diaminopimelate <=> UDP-N-acetylmuramoyl-L-alanyl-D-glutamyl-6-carboxy-L-lysyl-D-alanyl-D-alanine. ATP + UDP-N-acetylmuramoyl-L-alanyl-gamma-D-glutamyl-meso-2,6-diaminopimelate + D-Alanyl-D-alanine <=> ADP + Orthophosphate + UDP-N-acetylmuramoyl-L-alanyl-D-glutamyl-6-carboxy-L-lysyl-D-alanyl-D-alanine (R04617, EC 6.3.2.10). Catalysed by UDP-N-acetylmuramoyl-tripeptide--D-alanyl-D-alanine ligase: JWS08_12570.
UDP-N-acetylmuramoyl-L-alanyl-D-glutamyl-6-carboxy-L-lysyl-D-alanyl-D-alanine <=> Undecaprenyl-diphospho-N-acetylmuramoyl-L-alanyl-D-glutamyl-meso-2,6-diaminopimeloyl-D-alanyl-D-alanine. UDP-N-acetylmuramoyl-L-alanyl-D-glutamyl-6-carboxy-L-lysyl-D-alanyl-D-alanine + di-trans,poly-cis-Undecaprenyl phosphate <=> UMP + Undecaprenyl-diphospho-N-acetylmuramoyl-L-alanyl-D-glutamyl-meso-2,6-diaminopimeloyl-D-alanyl-D-alanine (R05630, EC 2.7.8.13). Catalysed by phospho-N-acetylmuramoyl-pentapeptide-transferase: mraY (JWS08_12250).
Undecaprenyl-diphospho-N-acetylmuramoyl-L-alanyl-D-glutamyl-meso-2,6-diaminopimeloyl-D-alanyl-D-alanine <=> Undecaprenyl-diphospho-N-acetylmuramoyl-(N-acetylglucosamine)-L-alanyl-D-glutamyl-meso-2,6-diaminopimeloyl-D-alanyl-D-alanine. Undecaprenyl-diphospho-N-acetylmuramoyl-L-alanyl-D-glutamyl-meso-2,6-diaminopimeloyl-D-alanyl-D-alanine + UDP-N-acetyl-alpha-D-glucosamine <=> Undecaprenyl-diphospho-N-acetylmuramoyl-(N-acetylglucosamine)-L-alanyl-D-glutamyl-meso-2,6-diaminopimeloyl-D-alanyl-D-alanine + UDP (R05032, EC 2.4.1.227). Catalysed by UDP-N-acetylglucosamine--N-acetylmuramyl-(pentapeptide) pyrophosphoryl-undecaprenol N-acetylglucosamine transferase: murG (JWS08_12180).
Sucrose <=> D-Glucose + D-Fructose. Sucrose + H2O <=> D-Fructose + D-Glucose (R00801, EC 3.2.1.20). Catalysed by alpha-glucosidase: JWS08_02870.
alpha,alpha-Trehalose <=> D-Glucose. alpha,alpha-Trehalose + H2O <=> 2 D-Glucose (R00010, EC 3.2.1.28). Catalysed by alpha,alpha-trehalase: JWS08_20865.
UDP-glucose <=> Sucrose. UDP-glucose + D-Fructose <=> UDP + Sucrose (R00806, EC 2.4.1.13). Catalysed by sucrose synthase: JWS08_09515.
Cellobiose <=> D-Glucose. Cellobiose + H2O <=> 2 D-Glucose (R00306, EC 3.2.1.21). Catalysed by beta-glucosidase: JWS08_19355.
Cellodextrin <=> Cellobiose. Cellodextrin + (n-2) H2O <=> (n-2) D-Glucose + Cellobiose (R02887, EC 3.2.1.21). Catalysed by beta-glucosidase: JWS08_19355.
beta-D-Glucoside <=> D-Glucose. beta-D-Glucoside + H2O <=> D-Glucose + ROH (R03527, EC 3.2.1.21). Catalysed by beta-glucosidase: JWS08_19355.
D-Glucuronolactone <=> D-Glucarate. D-Glucuronolactone + NAD+ + 2 H2O <=> D-Glucarate + NADH + H+ (R02957, EC 1.2.1.3). Catalysed by aldehyde dehydrogenase (NAD+): JWS08_15145.
Indole-3-acetaldehyde <=> Indole-3-acetate. Indole-3-acetaldehyde + NAD+ + H2O <=> Indole-3-acetate + NADH + H+ (R02678, EC 1.2.1.3). Catalysed by aldehyde dehydrogenase (NAD+): JWS08_15145.
(Indol-3-yl)acetamide <=> Indole-3-acetate. (Indol-3-yl)acetamide + H2O <=> Indole-3-acetate + Ammonia (R03096, EC 3.5.1.4). Catalysed by amidase: JWS08_17625.
Nicotinate D-ribonucleotide <=> Nicotinate. Nicotinate D-ribonucleotide + Diphosphate + ADP + Orthophosphate <=> Nicotinate + 5-Phospho-alpha-D-ribose 1-diphosphate + ATP + H2O + H+ (R01724, EC 6.3.4.21). Catalysed by nicotinate phosphoribosyltransferase: JWS08_01290.
Nicotinate D-ribonucleotide <=> Nicotinate D-ribonucleoside. Nicotinate D-ribonucleotide + H2O <=> Nicotinate D-ribonucleoside + Orthophosphate (R03346, EC 3.1.3.5). Catalysed by 5'/3'-nucleotidase: surE.
NAD+ <=> NADP+. ATP + NAD+ <=> ADP + NADP+ (R00104, EC 2.7.1.23). Catalysed by NAD+ kinase: JWS08_14290, JWS08_21075.
NAD+ <=> NADP+. NADPH + NAD+ + H+ <=> NADP+ + NADH + H+ (R13176, EC 7.1.1.1). Catalysed by proton-translocating NAD(P)+ transhydrogenase subunit alpha: JWS08_10730, JWS08_10735; proton-translocating NAD(P)+ transhydrogenase subunit beta: JWS08_10725.
dGDP <=> dGTP. dGTP + Pyruvate <=> dGDP + Phosphoenolpyruvate (R01858, EC 2.7.1.40). Catalysed by pyruvate kinase: pyk, JWS08_17605.
dGDP <=> dGMP. ATP + dGMP <=> ADP + dGDP (R02090, EC 2.7.4.8). Catalysed by guanylate kinase: gmk.
dCDP <=> dCMP. ATP + dCMP <=> ADP + dCDP (R01665, EC 2.7.4.25). Catalysed by pantoate ligase / CMP/dCMP kinase: JWS08_04200.
2-(alpha-D-Mannosyl)-3-phosphoglycerate <=> 2-O-(alpha-D-Mannosyl)-D-glycerate. 2-(alpha-D-Mannosyl)-3-phosphoglycerate + H2O <=> 2-O-(alpha-D-Mannosyl)-D-glycerate + Orthophosphate (R05790, EC 3.1.3.70). Catalysed by mannosyl-3-phosphoglycerate phosphatase: JWS08_18930.
L-Alanine <=> Pyruvate. L-Alanine + NAD+ + H2O <=> Pyruvate + Ammonia + NADH + H+ (R00396, EC 1.4.1.1). Catalysed by alanine dehydrogenase: ald (JWS08_07905).
L-Alanine <=> D-Alanine (R00401, EC 5.1.1.1). Catalysed by alanine racemase: alr (JWS08_20835).
4-Guanidinobutanamide <=> 4-Guanidinobutanoate. 4-Guanidinobutanamide + H2O <=> 4-Guanidinobutanoate + Ammonia (R03180, EC 3.5.1.4). Catalysed by amidase: JWS08_17625.
Indole <=> L-Tryptophan. L-Serine + Indole <=> L-Tryptophan + H2O (R00674, EC 4.2.1.20). Catalysed by tryptophan synthase alpha chain: trpA; tryptophan synthase beta chain: trpB.
Pyridoxal phosphate <=> Pyridoxamine phosphate. Pyridoxamine phosphate + H2O + Oxygen <=> Pyridoxal phosphate + Ammonia + Hydrogen peroxide (R00277, EC 1.4.3.5). Catalysed by pyridoxamine 5'-phosphate oxidase: JWS08_19185.
D-Gluconic acid <=> 6-Phospho-D-gluconate. ATP + D-Gluconic acid <=> ADP + 6-Phospho-D-gluconate (R01737, EC 2.7.1.12). Catalysed by gluconokinase: JWS08_20675.
Thiamine <=> 5-(2-Hydroxyethyl)-4-methylthiazole + 4-Amino-5-hydroxymethyl-2-methylpyrimidine. Thiamine + H2O <=> 4-Amino-5-hydroxymethyl-2-methylpyrimidine + 5-(2-Hydroxyethyl)-4-methylthiazole + H+ (R02133, EC 3.5.99.2). Catalysed by thiaminase (transcriptional activator TenA): JWS08_11010.
N-Formyl-4-amino-5-aminomethyl-2-methylpyrimidine <=> 4-Amino-5-aminomethyl-2-methylpyrimidine. N-Formyl-4-amino-5-aminomethyl-2-methylpyrimidine + H2O <=> 4-Amino-5-aminomethyl-2-methylpyrimidine + Formate (R11313, EC 3.5.1.-). Catalysed by formylaminopyrimidine deformylase / aminopyrimidine aminohydrolase: JWS08_20390.
